SGB_010 (petemeng/metagenomics-best-practices): PWY-8275
Organism: an organism or community that the file does not name
3 reactions and 3 genes.

reaction | equation | compartment | EC | gene rule | PMID
pyruvate ferredoxin oxidoreductase | H+ + CO2 + Acetyl-CoA + 2 Reducedferredoxin ⇌ Pyruvate + CoA + 2 Oxidizedferredoxin | cytosol | 1.2.7.1 | SGB_010__k141_34457_20 and SGB_010__k141_34457_22 and SGB_010__k141_34457_23 | -
PDH2 | 2 H+ + Pyruvate + FMN + CoA → CO2 + Acetyl-CoA + FMNH2 | cytosol | 1.2.7.1 | SGB_010__k141_34457_20 and SGB_010__k141_34457_22 and SGB_010__k141_34457_23 | -
2-oxobutanoate:ferredoxin 2-oxidoreductase (CoA-propionylating) | CoA + 2-Oxobutyrate + 2 Oxidizedferredoxin → H+ + CO2 + Propionyl-CoA + 2 Reducedferredoxin | cytosol | 1.2.7.1 | SGB_010__k141_34457_20 and SGB_010__k141_34457_22 and SGB_010__k141_34457_23 | -

Genes: SGB_010__k141_34457_20, SGB_010__k141_34457_22, SGB_010__k141_34457_23